Pathway: Cytoskeleton in muscle cells - Planctomyces sp. SH-PL14
KEGG pathway pls04820
Organism: Planctomyces sp. SH-PL14 (Prokaryotes > Bacteria > Planctomycetota > Planctomyces)
Genes are placed on KEGG's reference pathway by orthology. The organism may not use every step.
Class: Cellular Processes > Cell motility

## Genes
* VT03_16705: hypothetical protein [K19720]
* eno (VT03_07595): Enolase [K01689; EC 4.2.1.11]
